One subsystem of BiGGr 562_13754, a genome-scale metabolic model of Escherichia coli (genome 562.13754): 49 reactions and 94 genes.
The model file names no subsystems; reactions are grouped by the subsystem or pathway that their identifiers have in BiGG, VMH, KEGG or MetaCyc, so a group may be only a fragment of its pathway.

1. glycerol-3-phosphate dehydrogenase (ubiquinone-8)
   sn-glycerol 3-phosphate(2-) + ubiquinone-8 → glycerone phosphate(2-) + ubiquinol-8  (cytosol)
   Genes: (FLPILCDE_02667 and FLPILCDE_02666 and FLPILCDE_02665) or FLPILCDE_03824
   Rhea 28751

2. gamma-butyrobetainyl-CoA: carnitine CoA transferase, EC 2.8.3.21
   gamma-butyrobetainyl-CoA(3-) + (R)-carnitine ⇌ (R)-carnitinyl-CoA(3-) + 4-(trimethylammonio)butanoate  (cytosol)
   Genes: FLPILCDE_00395
   Rhea 28418

3. crotonobetainyl-CoA: carnitine CoA transferase, EC 2.8.3.21
   (R)-carnitine + (E)-4-(trimethylammonio)but-2-enoyl-CoA(3-) ⇌ (R)-carnitinyl-CoA(3-) + (E)-4-(trimethylammonio)but-2-enoate  (cytosol)
   Genes: FLPILCDE_00395
   Rhea 28526

4. Carnityl-CoA dehydratse, EC 4.2.1.149
   (R)-carnitinyl-CoA(3-) ⇌ (E)-4-(trimethylammonio)but-2-enoyl-CoA(3-) + H2O  (cytosol)
   Genes: FLPILCDE_00393
   Rhea 28338

5. carnitine-CoA racemase, EC 5.1.1
   (R)-carnitinyl-CoA(3-) ⇌ (S)-carnitinyl-CoA(3-)  (cytosol)
   Genes: FLPILCDE_00393
   Rhea 30539

6. Crotonobetaine-CoA Ligase
   ATP(4-) + coenzyme A(4-) + (E)-4-(trimethylammonio)but-2-enoate → ADP(3-) + (E)-4-(trimethylammonio)but-2-enoyl-CoA(3-) + phosphate  (cytosol)
   Genes: FLPILCDE_00394

7. ATP synthase (four protons for one ATP) (periplasm), EC 3.6.3.14
   ADP(3-) [cytosol] + 4 hydron [periplasm] + phosphate [cytosol] ⇌ ATP(4-) [cytosol] + H2O [cytosol] + 3 hydron [cytosol]
   Genes: (FLPILCDE_04148 and FLPILCDE_04140 and FLPILCDE_04142 and FLPILCDE_04144 and FLPILCDE_04143 and FLPILCDE_04141 and FLPILCDE_04147 and FLPILCDE_04145 and FLPILCDE_04146) or (FLPILCDE_04140 and FLPILCDE_04142 and FLPILCDE_04144 and FLPILCDE_04143 and FLPILCDE_04141 and FLPILCDE_04147 and FLPILCDE_04145 and FLPILCDE_04146)

8. polyphosphate kinase
   ATP(4-) + diphosphate(3-) → ADP(3-) + triphosphate(4-)  (cytosol)
   Genes: FLPILCDE_02905
   Rhea 29423

9. polyphosphate kinase
   ATP(4-) + phosphate → ADP(3-) + diphosphate(3-)  (cytosol)
   Genes: FLPILCDE_02905
   Rhea 29431

10. D-Carnitine-CoA Ligase
   ATP(4-) + coenzyme A(4-) + (S)-carnitine → ADP(3-) + (S)-carnitinyl-CoA(3-) + phosphate  (cytosol)
   Genes: FLPILCDE_00394
   Rhea 30543

11. Carnitine-CoA Ligase
   ATP(4-) + coenzyme A(4-) + (R)-carnitine → ADP(3-) + (R)-carnitinyl-CoA(3-) + phosphate  (cytosol)
   Genes: FLPILCDE_00396

12. NADH dehydrogenase (demethylmenaquinone-8 & 0 protons)
   2-demethylmenaquinone-8 + hydron + NADH(2-) → 2-demethylmenaquinol-8 + NAD(1-)  (cytosol)
   Genes: FLPILCDE_01513 or FLPILCDE_01412 or FLPILCDE_00403 or FLPILCDE_04118
   Rhea 30507

13. Trimethylamine N-oxide reductase (demethylmenaquinol 8)
   2-demethylmenaquinol-8 + hydron + trimethylamine N-oxide → 2-demethylmenaquinone-8 + H2O + trimethylammonium  (cytosol)
   Genes: FLPILCDE_01302 and FLPILCDE_01303 and FLPILCDE_01301
   Rhea 30583

14. glycerol-3-phosphate dehydrogenase (demethylmenaquinone-8), EC 1.1.99.5
   2-demethylmenaquinone-8 + sn-glycerol 3-phosphate(2-) → 2-demethylmenaquinol-8 + glycerone phosphate(2-)  (cytosol)
   Genes: FLPILCDE_02667 and FLPILCDE_02666 and FLPILCDE_02665

15. Dimethyl sulfoxide reductase (Demethylmenaquinol 8)
   2-demethylmenaquinol-8 + dimethyl sulfoxide → 2-demethylmenaquinone-8 + dimethyl sulfide + H2O  (cytosol)
   Genes: FLPILCDE_01302 and FLPILCDE_01303 and FLPILCDE_01301
   Rhea 30587

16. NADPH Quinone Reductase (2-Demethylmenaquinone-8)
   2-demethylmenaquinone-8 + hydron + NADPH(4-) → 2-demethylmenaquinol-8 + NADP(3-)  (cytosol)
   Genes: FLPILCDE_03429
   Rhea 30511

17. Trimethylamine N-oxide reductase (demethylmenaquinol 8) (periplasm)
   2-demethylmenaquinol-8 [cytosol] + hydron [periplasm] + trimethylamine N-oxide [periplasm] → 2-demethylmenaquinone-8 [cytosol] + H2O [periplasm] + trimethylammonium [periplasm]
   Genes: (FLPILCDE_01405 and FLPILCDE_01404) or (FLPILCDE_02271 and FLPILCDE_02272)

18. Hydrogenase (Demethylmenaquinone-8: 2 protons) (periplasm), EC 1.18.99.1
   2-demethylmenaquinone-8 [cytosol] + dihydrogen [cytosol] + 2 hydron [cytosol] → 2-demethylmenaquinol-8 [cytosol] + 2 hydron [periplasm]
   Genes: (FLPILCDE_01381 and FLPILCDE_01382 and FLPILCDE_01380) or (FLPILCDE_03398 and FLPILCDE_03401 and FLPILCDE_03400 and FLPILCDE_03399)

19. Dimethyl sulfoxide reductase (Demethylmenaquinol 8) (periplasm)
   2-demethylmenaquinol-8 [cytosol] + dimethyl sulfoxide [periplasm] → 2-demethylmenaquinone-8 [cytosol] + dimethyl sulfide [periplasm] + H2O [periplasm]
   Genes: FLPILCDE_02271 and FLPILCDE_02272

20. NADH dehydrogenase (demethylmenaquinone-8 & 3 protons) (periplasm), EC 1.6.5.3
   2-demethylmenaquinone-8 [cytosol] + 4 hydron [cytosol] + NADH(2-) [cytosol] → 2-demethylmenaquinol-8 [cytosol] + 3 hydron [periplasm] + NAD(1-) [cytosol]
   Genes: FLPILCDE_02706 and FLPILCDE_02704 and FLPILCDE_02711 and FLPILCDE_02709 and FLPILCDE_02705 and FLPILCDE_02715 and FLPILCDE_02703 and FLPILCDE_02714 and FLPILCDE_02710 and FLPILCDE_02708 and FLPILCDE_02713 and FLPILCDE_02707 and FLPILCDE_02712

21. NAD(P) transhydrogenase (periplasm), EC 1.6.1.1
   2 hydron [periplasm] + NADH(2-) [cytosol] + NADP(3-) [cytosol] → 2 hydron [cytosol] + NAD(1-) [cytosol] + NADPH(4-) [cytosol]
   Genes: FLPILCDE_01992 and FLPILCDE_01993

22. NADH dehydrogenase (menaquinone-8 & 0 protons)
   hydron + menaquinone-8 + NADH(2-) → menaquinol-8 + NAD(1-)  (cytosol)
   Genes: FLPILCDE_01513 or FLPILCDE_04118 or FLPILCDE_00403 or FLPILCDE_01412
   Rhea 29243

23. Dimethyl sulfoxide reductase (Menaquinol 8)
   dimethyl sulfoxide + menaquinol-8 → dimethyl sulfide + H2O + menaquinone-8  (cytosol)
   Genes: (FLPILCDE_01979 and FLPILCDE_01980 and FLPILCDE_01978 and FLPILCDE_01975) or (FLPILCDE_01302 and FLPILCDE_01303 and FLPILCDE_01301)
   Rhea 29203

24. glycerol-3-phosphate dehydrogenase (menaquinone-8)
   sn-glycerol 3-phosphate(2-) + menaquinone-8 → glycerone phosphate(2-) + menaquinol-8  (cytosol)
   Genes: FLPILCDE_02667 and FLPILCDE_02666 and FLPILCDE_02665
   Rhea 29223

25. Trimethylamine N-oxide reductase (menaquinol 8)
   hydron + menaquinol-8 + trimethylamine N-oxide → H2O + menaquinone-8 + trimethylammonium  (cytosol)
   Genes: (FLPILCDE_01302 and FLPILCDE_01303 and FLPILCDE_01301) or (FLPILCDE_01979 and FLPILCDE_01980 and FLPILCDE_01978 and FLPILCDE_01975)
   Rhea 29279

26. Hydrogenase (menaquinone8: 2 protons) (periplasm)
   dihydrogen [cytosol] + 2 hydron [cytosol] + menaquinone-8 [cytosol] → 2 hydron [periplasm] + menaquinol-8 [cytosol]
   Genes: (FLPILCDE_01381 and FLPILCDE_01382 and FLPILCDE_01380) or (FLPILCDE_03398 and FLPILCDE_03401 and FLPILCDE_03400 and FLPILCDE_03399)

27. Trimethylamine N-oxide reductase (menaquinol 8) (periplasm)
   hydron [periplasm] + menaquinol-8 [cytosol] + trimethylamine N-oxide [periplasm] → H2O [periplasm] + menaquinone-8 [cytosol] + trimethylammonium [periplasm]
   Genes: (FLPILCDE_01405 and FLPILCDE_01404) or (FLPILCDE_02271 and FLPILCDE_02272)

28. L-Lactate dehydrogenase (menaquinone), EC 1.1.2.3
   (S)-lactate + menaquinone-8 → menaquinol-8 + pyruvate  (cytosol)
   Genes: (FLPILCDE_00664 and FLPILCDE_00666 and FLPILCDE_00665) or FLPILCDE_04011

29. Dimethyl sulfoxide reductase (Menaquinol 8) (periplasm)
   dimethyl sulfoxide [periplasm] + menaquinol-8 [cytosol] → dimethyl sulfide [periplasm] + H2O [periplasm] + menaquinone-8 [cytosol]
   Genes: FLPILCDE_02271 and FLPILCDE_02272

30. NADPH Quinone Reductase (Menaquinone-8)
   hydron + menaquinone-8 + NADPH(4-) → menaquinol-8 + NADP(3-)  (cytosol)
   Genes: FLPILCDE_03429
   Rhea 29115

31. cytochrome oxidase bd (menaquinol-8: 2 protons) (periplasm)
   2 hydron [cytosol] + menaquinol-8 [cytosol] + 0.5 dioxygen [cytosol] → H2O [cytosol] + 2 hydron [periplasm] + menaquinone-8 [cytosol]
   Genes: FLPILCDE_01386 and FLPILCDE_01387

32. NADH dehydrogenase (menaquinone-8 & 3 protons) (periplasm), EC 1.6.5.3
   4 hydron [cytosol] + menaquinone-8 [cytosol] + NADH(2-) [cytosol] → 3 hydron [periplasm] + menaquinol-8 [cytosol] + NAD(1-) [cytosol]
   Genes: FLPILCDE_02706 and FLPILCDE_02704 and FLPILCDE_02711 and FLPILCDE_02709 and FLPILCDE_02705 and FLPILCDE_02715 and FLPILCDE_02703 and FLPILCDE_02714 and FLPILCDE_02710 and FLPILCDE_02708 and FLPILCDE_02713 and FLPILCDE_02707 and FLPILCDE_02712

33. quinol monooxygenase (menaquinol 8)
   menaquinol-8 + 2 dioxygen → 2 hydron + menaquinone-8 + 2 superoxide  (cytosol)
   Genes: FLPILCDE_03430
   Rhea 29183

34. nitrite Reductase (NADH), EC 1.7.1.15, 1.7.1.4
   5 hydron + 3 NADH(2-) + nitrite → 2 H2O + 3 NAD(1-) + ammonium  (cytosol)
   Genes: FLPILCDE_03766 and FLPILCDE_03765

35. NAD transhydrogenase, EC 1.6.1.1, 1.6.1.2, 1.6.1.3
   NAD(1-) + NADPH(4-) → NADH(2-) + NADP(3-)  (cytosol)
   Genes: FLPILCDE_04366
   Rhea 11692

36. NADH dehydrogenase (ubiquinone-8 )
   hydron + NADH(2-) + ubiquinone-8 → NAD(1-) + ubiquinol-8  (cytosol)
   Genes: FLPILCDE_01513 or FLPILCDE_00403 or FLPILCDE_04118 or FLPILCDE_01412
   Rhea 29107

37. NADH dehydrogenase (ubiquinone-8 & 3 protons) (periplasm), EC 1.6.5.3
   4 hydron [cytosol] + NADH(2-) [cytosol] + ubiquinone-8 [cytosol] → 3 hydron [periplasm] + NAD(1-) [cytosol] + ubiquinol-8 [cytosol]
   Genes: FLPILCDE_03270

38. cytochrome oxidase bd (ubiquinol-8: 2 protons) (periplasm)
   2 hydron [cytosol] + 0.5 dioxygen [cytosol] + ubiquinol-8 [cytosol] → H2O [cytosol] + 2 hydron [periplasm] + ubiquinone-8 [cytosol]
   Genes: (FLPILCDE_01386 and FLPILCDE_01387) or (FLPILCDE_01053 and FLPILCDE_01052 and FLPILCDE_01054)

39. NADPH Quinone Reductase (Ubiquinone-8)
   hydron + NADPH(4-) + ubiquinone-8 → NADP(3-) + ubiquinol-8  (cytosol)
   Genes: FLPILCDE_03429
   Rhea 29111

40. hydrogenase (ubiquinone-8: 2 protons) (periplasm)
   dihydrogen [cytosol] + 2 hydron [cytosol] + ubiquinone-8 [cytosol] → 2 hydron [periplasm] + ubiquinol-8 [cytosol]
   Genes: (FLPILCDE_01381 and FLPILCDE_01382 and FLPILCDE_01380) or (FLPILCDE_03398 and FLPILCDE_03401 and FLPILCDE_03400 and FLPILCDE_03399) or (FLPILCDE_03095 and FLPILCDE_03096 and FLPILCDE_03097 and FLPILCDE_03093 and FLPILCDE_03094 and FLPILCDE_03092)

41. cytochrome oxidase bo3 (ubiquinol-8: 4 protons) (periplasm)
   4 hydron [cytosol] + 0.5 dioxygen [cytosol] + ubiquinol-8 [cytosol] → H2O [cytosol] + 4 hydron [periplasm] + ubiquinone-8 [cytosol]
   Genes: FLPILCDE_00781 and FLPILCDE_00780 and FLPILCDE_00778 and FLPILCDE_00779

42. formate dehydrogenase (quinone-8) (periplasm)
   formate [periplasm] + 2 hydron [cytosol] + ubiquinone-8 [cytosol] → CO2 [periplasm] + hydron [periplasm] + ubiquinol-8 [cytosol]
   Genes: (FLPILCDE_04297 and FLPILCDE_04299 and FLPILCDE_04296) or (FLPILCDE_01897 and FLPILCDE_01900 and FLPILCDE_01899)

43. Formate Dehydrogenase (menaquinone-8) (periplasm)
   formate [periplasm] + 2 hydron [cytosol] + menaquinone-8 [cytosol] → CO2 [periplasm] + hydron [periplasm] + menaquinol-8 [cytosol]
   Genes: (FLPILCDE_01897 and FLPILCDE_01900 and FLPILCDE_01899) or (FLPILCDE_04297 and FLPILCDE_04299 and FLPILCDE_04296)

44. pyruvate oxidase
   H2O + pyruvate + ubiquinone-8 → acetate + CO2 + ubiquinol-8  (cytosol)
   Genes: FLPILCDE_01278

45. Glucose dehydrogenase (ubiquinone-8 as acceptor) (periplasm)
   D-glucopyranose [periplasm] + H2O [periplasm] + ubiquinone-8 [cytosol] → D-gluconate [periplasm] + hydron [periplasm] + ubiquinol-8 [cytosol]
   Genes: FLPILCDE_00477 or FLPILCDE_01199

46. L-Lactate dehydrogenase (ubiquinone), EC 1.1.2.3
   (S)-lactate + ubiquinone-8 → pyruvate + ubiquinol-8  (cytosol)
   Genes: (FLPILCDE_00666 and FLPILCDE_00664 and FLPILCDE_00665) or FLPILCDE_04011

47. D-lactate dehydrogenase
   (R)-lactate + ubiquinone-8 → pyruvate + ubiquinol-8  (cytosol)
   Genes: FLPILCDE_02555
   Rhea 29079

48. quinol monooxygenase (Ubiquinol-8)
   2 dioxygen + ubiquinol-8 → 2 hydron + 2 superoxide + ubiquinone-8  (cytosol)
   Genes: FLPILCDE_03430
   Rhea 29175

49. succinate dehydrogenase (irreversible)
   ubiquinone-8 + succinate(2-) → fumarate(2-) + ubiquinol-8  (cytosol)
   Genes: FLPILCDE_01041 and FLPILCDE_01042 and FLPILCDE_01043 and FLPILCDE_01044
   Rhea 29187

Subsystem: Oxidative Phosphorylation